# Biosynthesis of nucleotide sugars - Sphingobacterium sp. CZ-2
KEGG pathway sphz01250
Organism: Sphingobacterium sp. CZ-2 (Prokaryotes > Bacteria > Bacteroidota > Sphingobacterium)
Genes are placed on KEGG's reference pathway by orthology. The organism may not use every step.
Class: Pathway map

## CMP-KDO biosynthesis, ribulose-5P => CMP-KDO (module M00063, complete in this genome)
1. D-Ribulose 5-phosphate => D-Arabinose 5-phosphate. D-Arabinose 5-phosphate <=> D-Ribulose 5-phosphate (R01530, EC 5.3.1.13). Catalysed by arabinose-5-phosphate isomerase: E3D81_03575.
2. D-Arabinose 5-phosphate => 3-Deoxy-D-manno-octulosonate 8-phosphate. 3-Deoxy-D-manno-octulosonate 8-phosphate + Orthophosphate <=> Phosphoenolpyruvate + D-Arabinose 5-phosphate + H2O (R03254, EC 2.5.1.55). Catalysed by 2-dehydro-3-deoxyphosphooctonate aldolase (KDO 8-P synthase): E3D81_03585.
3. 3-Deoxy-D-manno-octulosonate 8-phosphate => 3-Deoxy-D-manno-octulosonate. 3-Deoxy-D-manno-octulosonate 8-phosphate + H2O <=> 3-Deoxy-D-manno-octulosonate + Orthophosphate (R03350, EC 3.1.3.45). Catalysed by 3-deoxy-D-manno-octulosonate 8-phosphate phosphatase (KDO 8-P phosphatase): E3D81_02835.
4. 3-Deoxy-D-manno-octulosonate => CMP-3-deoxy-D-manno-octulosonate. CTP + 3-Deoxy-D-manno-octulosonate <=> Diphosphate + CMP-3-deoxy-D-manno-octulosonate (R03351, EC 2.7.7.38). Catalysed by 3-deoxy-manno-octulosonate cytidylyltransferase (CMP-KDO synthetase): kdsB (E3D81_04740).

## dTDP-L-Rha biosynthesis, Glc-1P => dTDP-L-Rha (module M00793, complete in this genome)
1. D-Glucose 1-phosphate => dTDP-glucose. dTTP + D-Glucose 1-phosphate <=> Diphosphate + dTDP-glucose (R02328, EC 2.7.7.24). Catalysed by glucose-1-phosphate thymidylyltransferase: rfbA (E3D81_16075).
2. dTDP-glucose => dTDP-4-oxo-6-deoxy-D-glucose. dTDP-glucose <=> dTDP-4-oxo-6-deoxy-D-glucose + H2O (R06513, EC 4.2.1.46). Catalysed by dTDP-glucose 4,6-dehydratase: E3D81_15375, rfbB (E3D81_16090).
3. dTDP-4-oxo-6-deoxy-D-glucose <=> dTDP-4-dehydro-beta-L-rhamnose (R06514, EC 5.1.3.13). Catalysed by dTDP-4-dehydrorhamnose 3,5-epimerase: rfbC (E3D81_16085).
4. dTDP-4-dehydro-beta-L-rhamnose => dTDP-L-rhamnose. dTDP-L-rhamnose + NADP+ <=> dTDP-4-dehydro-beta-L-rhamnose + NADPH + H+ (R02777, EC 1.1.1.133). Catalysed by dTDP-4-dehydrorhamnose reductase: E3D81_08950, rfbD (E3D81_16080).

## UDP-L-FucNAc biosynthesis, UDP-GlcNAc => UDP-L-FucNAc (module M00923, complete in this genome)
1. UDP-N-acetyl-alpha-D-glucosamine => UDP-2-acetamido-2,6-dideoxy-beta-L-arabino-hexos-4-ulose. UDP-N-acetyl-alpha-D-glucosamine <=> UDP-2-acetamido-2,6-dideoxy-beta-L-arabino-hexos-4-ulose + H2O (R09697, EC 4.2.1.115). Catalysed by UDP-N-acetylglucosamine 4,6-dehydratase: E3D81_15995.
2. UDP-2-acetamido-2,6-dideoxy-beta-L-arabino-hexos-4-ulose <=> UDP-2-acetamido-2,6-dideoxy-beta-L-lyxo-4-hexulose (R12553, EC 1.1.1.367). Catalysed by UDP-2-acetamido-2,6-beta-L-arabino-hexul-4-ose reductase: E3D81_15985.
3. UDP-2-acetamido-2,6-dideoxy-beta-L-lyxo-4-hexulose => UDP-2-acetamido-2,6-dideoxy-beta-L-talose. UDP-2-acetamido-2,6-dideoxy-beta-L-lyxo-4-hexulose + NADPH + H+ <=> UDP-2-acetamido-2,6-dideoxy-beta-L-talose + NADP+ (R12552, EC 1.1.1.367). Catalysed by UDP-2-acetamido-2,6-beta-L-arabino-hexul-4-ose reductase: E3D81_15985.
4. UDP-2-acetamido-2,6-dideoxy-beta-L-talose <=> UDP-N-acetyl-beta-L-fucosamine (R10676, EC 5.1.3.28). Catalysed by UDP-N-acetyl-L-fucosamine synthase: E3D81_15980.

## GDP-Man biosynthesis, Fru-6P => GDP-Man (module M01000, complete in this genome)
1. D-Fructose 6-phosphate <=> D-Mannose 6-phosphate. D-Mannose 6-phosphate <=> D-Fructose 6-phosphate (R00772, EC 5.3.1.8). Catalysed by mannose-6-phosphate isomerase: E3D81_09660.
2. D-Mannose 6-phosphate <=> D-Mannose 1-phosphate (R01818, EC 5.4.2.8). Catalysed by phosphomannomutase: glmM (E3D81_06940).
3. D-Mannose 1-phosphate => GDP-mannose. GTP + D-Mannose 1-phosphate <=> Diphosphate + GDP-mannose (R00885, EC 2.7.7.13). Catalysed by mannose-1-phosphate guanylyltransferase: E3D81_16100.

## UDP-Gal biosynthesis, Gal => UDP-Gal (module M00554, complete in this genome)
1. alpha-D-Galactose => alpha-D-Galactose 1-phosphate. ATP + alpha-D-Galactose <=> ADP + alpha-D-Galactose 1-phosphate (R01092, EC 2.7.1.6). Catalysed by galactokinase: galK (E3D81_15460).
2. alpha-D-Galactose 1-phosphate => UDP-alpha-D-galactose. UDP-glucose + alpha-D-Galactose 1-phosphate <=> D-Glucose 1-phosphate + UDP-alpha-D-galactose (R00955, EC 2.7.7.12). Catalysed by UDPglucose--hexose-1-phosphate uridylyltransferase: E3D81_15465.

## GDP-L-Fuc biosynthesis, GDP-Man => GDP-L-Fuc (module M01016, complete in this genome)
1. GDP-mannose => GDP-4-dehydro-6-deoxy-D-mannose. GDP-mannose <=> GDP-4-dehydro-6-deoxy-D-mannose + H2O (R00888, EC 4.2.1.47). Catalysed by GDPmannose 4,6-dehydratase: gmd (E3D81_02540).
2. GDP-4-dehydro-6-deoxy-D-mannose => GDP-L-fucose. GDP-L-fucose + NADP+ <=> GDP-4-dehydro-6-deoxy-D-mannose + NADPH + H+ (R05692, EC 1.1.1.271). Catalysed by GDP-L-fucose synthase: E3D81_01090.

## UDP-MurNAc biosynthesis, Fru-6P => UDP-MurNAc (module M00995, partly present)
1. D-Fructose 6-phosphate => D-Glucosamine 6-phosphate. L-Glutamine + D-Fructose 6-phosphate <=> L-Glutamate + D-Glucosamine 6-phosphate (R00768, EC 2.6.1.16). Catalysed by glutamine---fructose-6-phosphate transaminase (isomerizing): glmS (E3D81_11590).
2. D-Glucosamine 6-phosphate => alpha-D-Glucosamine 1-phosphate. Reaction R02060. No gene is listed for this step.
3. alpha-D-Glucosamine 1-phosphate => N-Acetyl-alpha-D-glucosamine 1-phosphate. Reaction R05332. No gene is listed for this step.
4. N-Acetyl-alpha-D-glucosamine 1-phosphate => UDP-N-acetyl-alpha-D-glucosamine. Reaction R00416. No gene is listed for this step.
5. UDP-N-acetyl-alpha-D-glucosamine => UDP-N-acetyl-3-(1-carboxyvinyl)-D-glucosamine. Phosphoenolpyruvate + UDP-N-acetyl-alpha-D-glucosamine <=> UDP-N-acetyl-3-(1-carboxyvinyl)-D-glucosamine + Orthophosphate (R00660, EC 2.5.1.7). Catalysed by UDP-N-acetylglucosamine 1-carboxyvinyltransferase: murA (E3D81_07275).
6. UDP-N-acetyl-3-(1-carboxyvinyl)-D-glucosamine => UDP-N-acetylmuramate. UDP-N-acetylmuramate + NAD+ <=> UDP-N-acetyl-3-(1-carboxyvinyl)-D-glucosamine + NADH + H+ (R03191, EC 1.3.1.98). Catalysed by UDP-N-acetylmuramate dehydrogenase: murB (E3D81_07450). Alternatively: UDP-N-acetylmuramate + NADP+ <=> UDP-N-acetyl-3-(1-carboxyvinyl)-D-glucosamine + NADPH + H+ (R03192, EC 1.3.1.98). Catalysed by UDP-N-acetylmuramate dehydrogenase: murB.

## UDP-GalNAcA biosynthesis, UDP-GlcNAc => UDP-GalNAcA (module M01036, partly present)
1. UDP-N-acetyl-alpha-D-glucosamine => UDP-N-acetyl-2-amino-2-deoxy-D-glucuronate. UDP-N-acetyl-alpha-D-glucosamine + 2 NAD+ + H2O <=> UDP-N-acetyl-2-amino-2-deoxy-D-glucuronate + 2 NADH + 2 H+ (R00421, EC 1.1.1.136). Catalysed by UDP-N-acetyl-D-glucosamine/UDP-N-acetyl-D-galactosamine dehydrogenase: E3D81_16045.
2. UDP-N-acetyl-2-amino-2-deoxy-D-glucuronate <=> UDP-N-acetyl-D-galactosaminuronic acid. Reaction R08706. No gene is listed for this step.
3. From the substrate of step 1: UDP-N-acetyl-alpha-D-glucosamine <=> UDP-N-acetyl-D-galactosamine. Reaction R00418. No gene is listed for this step.
4. UDP-N-acetyl-D-galactosamine => UDP-N-acetyl-D-galactosaminuronic acid. UDP-N-acetyl-D-galactosamine + 2 NAD+ + H2O <=> UDP-N-acetyl-D-galactosaminuronic acid + 2 NADH + 2 H+ (R06894, EC 1.1.1.-). Catalysed by UDP-N-acetyl-D-glucosamine/UDP-N-acetyl-D-galactosamine dehydrogenase: E3D81_16045.

## Further reactions
  1,6-Anhydro-N-acetyl-beta-muramate => N-Acetylmuramic acid 6-phosphate. ATP + 1,6-Anhydro-N-acetyl-beta-muramate + H2O <=> ADP + N-Acetylmuramic acid 6-phosphate (R12755, EC 2.7.1.170). Catalysed by anhydro-N-acetylmuramic acid kinase: E3D81_00170.
  alpha-D-Glucose 6-phosphate => D-Glucose 1-phosphate. D-Glucose 1-phosphate <=> alpha-D-Glucose 6-phosphate (R00959, EC 5.4.2.2). Catalysed by phosphoglucomutase: E3D81_16885.
  UDP-glucose => UDP-glucuronate. UDP-glucose + H2O + 2 NAD+ <=> UDP-glucuronate + 2 NADH + 2 H+ (R00286, EC 1.1.1.22). Catalysed by UDPglucose 6-dehydrogenase: E3D81_16055.
  UDP-glucose <=> UDP-alpha-D-galactose (R00291, EC 5.1.3.2). Catalysed by UDP-glucose 4-epimerase: galE (E3D81_15380).
  D-Glucose 1-phosphate => ADP-glucose. ATP + D-Glucose 1-phosphate <=> Diphosphate + ADP-glucose (R00948, EC 2.7.7.27). Catalysed by glucose-1-phosphate adenylyltransferase: E3D81_12905.
  alpha-D-Glucose 6-phosphate <=> D-Fructose 6-phosphate (R13199, EC 5.3.1.9). Catalysed by glucose-6-phosphate isomerase: E3D81_16200.

## Modules complete in this genome
  CMP-KDO biosynthesis, ribulose-5P => CMP-KDO (M00063)
  UDP-Gal biosynthesis, Gal => UDP-Gal (M00554)
  dTDP-L-Rha biosynthesis, Glc-1P => dTDP-L-Rha (M00793)
  UDP-L-FucNAc biosynthesis, UDP-GlcNAc => UDP-L-FucNAc (M00923)
  GDP-L-Fuc biosynthesis, GDP-Man => GDP-L-Fuc (M01016)
  GDP-Man biosynthesis, Fru-6P => GDP-Man (M01000)
